Pathway: Mycolic acid biosynthesis - Polaromonas sp. SP1
KEGG pathway pos00074
Organism: Polaromonas sp. SP1 (Prokaryotes > Bacteria > Betaproteobacteria > Polaromonas)
The steps and any description are KEGG's general ones. This genome's genes are matched to them by orthology.
Class: Metabolism > Lipid metabolism

[Reactions]
* Malonyl-CoA + Acyl-carrier protein => Malonyl-[acyl-carrier protein]. Malonyl-CoA + Acyl-carrier protein <=> CoA + Malonyl-[acyl-carrier protein] (R01626, EC 2.3.1.39). Catalysed by [acyl-carrier-protein] S-malonyltransferase: fabD (DT070_12155).
* Apo-[acyl-carrier protein] => Acyl-carrier protein. CoA + Apo-[acyl-carrier protein] <=> Adenosine 3',5'-bisphosphate + Acyl-carrier protein (R01625, EC 2.7.8.7). Catalysed by holo-[acyl-carrier protein] synthase: DT070_12235.

[Other genes on the map]
* DT070_07860: acyl carrier protein [K02078]
* DT070_12165: acyl carrier protein [K02078]
